623.0 (lanl/friendlyNets): Propanoate metabolism
Organism: Shigella flexneri
10 reactions and 15 genes.
The model file names no subsystems; reactions are grouped by the subsystem or pathway that their identifiers have in BiGG, VMH, KEGG or MetaCyc, so a group may be only a fragment of its pathway.

1. (S)-methylmalonyl-CoA carboxy-lyase (propanoyl-CoA-forming) (rxn00672_c0), EC 4.1.1.41, 4.1.1.94, 7.2.4.3
   D-methylmalonyl-CoA + H+ -> Propionyl-CoA + CO2  (cytosol)
   Genes: QKW74080.1

2. propanoyl-CoA:formate C-propanoyltransferase (rxn04794_c0), EC 2.3.1.-, 2.3.1.54
   CoA + 2-Oxobutyrate <-> Formate + Propionyl-CoA  (cytosol)
   Genes: QKW75735.1 or QKW75811.1

3. propanoyl-CoA:phosphate propanoyltransferase (rxn00670_c0), EC 2.3.1.-, 2.3.1.222, 2.3.1.8
   Phosphate + Propionyl-CoA <-> Propionyl phosphate + CoA  (cytosol)
   Genes: QKW74555.1

4. ATP:propanoate phosphotransferase (rxn00985_c0), EC 2.7.2.1, 2.7.2.15
   Propionate + ATP <-> ADP + Propionyl phosphate  (cytosol)
   Genes: QKW73898.1

5. glycerone-phosphate phosphate-lyase (methylglyoxal-forming) (rxn00748_c0), EC 4.2.3.3
   Glycerone-phosphate -> 2-Oxopropanal + Phosphate  (cytosol)
   Genes: QKW75682.1

6. aldose reductase (methylglyoxal) (rxn01832_c0), EC 1.1.1.-
   NADPH + H+ + 2-Oxopropanal <-> Acetol + NADP  (cytosol)
   Genes: QKW73989.1

7. Propionyladenylate:CoA propionyltransferase (rxn00675_c0), EC 6.2.1.1, 6.2.1.17
   Propionyladenylate + CoA -> AMP + H+ + Propionyl-CoA  (cytosol)
   Genes: QKW73092.1

8. Propane-1,2-diol:NAD+ oxidoreductase (rxn01615_c0), EC 1.1.1.77
   1,2-Propanediol + NAD <-> NADH + H+ + L-Lactaldehyde  (cytosol)
   Genes: QKW74158.1

9. (2S,3R)-3-Hydroxybutane-1,2,3-tricarboxylate hydro-lyase (rxn03061_c0), EC 4.2.1.99
   Methylisocitrate <-> cis-2-Methylaconitate + H2O  (cytosol)
   Genes: QKW75363.1 or QKW72747.1

10. Propane-1,3-diol:NAD+ 1-oxidoreductase (rxn01710_c0), EC 1.1.1.1, 1.1.1.202
   Propanal + NADH + H+ <-> Optal + NAD  (cytosol)
   Genes: QKW73507.1 or QKW75261.1 or QKW75402.1 or QKW73055.1